One subsystem of Path2Models BMID000000141129, a genome-scale metabolic model of Meiothermus silvanus (strain ATCC 700542 / DSM 9946 / VI-R2): 10 reactions and 9 genes.
The model assigns no subsystems; reactions are grouped by the KEGG pathway of their KEGG reaction, so a group may be only a fragment of its pathway. Arrows are two-way because the pipeline did not curate directions.

1. 5,10-Methylenetetrahydrofolate:glycine hydroxymethyltransferase, EC 2.1.2.1
   (6R)-5,10-methylenetetrahydrofolate + H2O + glycine <-> L-serine + (6S)-5,6,7,8-tetrahydrofolate  (intracellular)
   Genes: Mesil_0959 or Mesil_2005 or MetaCyc_GJ9Q_977_MONOMER
   KEGG R00945

2. (5-Glutamyl)-peptide:amino-acid 5-glutamyltransferase, EC 2.3.2.2
   H2O + gamma-Glutamyl-beta-cyanoalanine <-> H(+) + 3-cyano-L-alaninate + L-glutamate  (intracellular)
   Genes: Mesil_1726
   KEGG R03970

3. gamma-Glutamyl-beta-aminopropiononitrile amidohydrolase, EC 2.3.2.2
   H2O + gamma-glutamyl-beta-aminopropiononitrile <-> β-aminopropionitrile + L-glutamate  (intracellular)
   Genes: Mesil_1726
   KEGG R03971

4. RXN-5341.c, EC 3.2.1.21
   H2O + linamarin <-> beta-D-glucose + 2-hydroxy-2-methylpropanenitrile  (intracellular)
   Genes: Mesil_0456 or Mesil_0692 or MetaCyc_GJ9Q_1325_MONOMER
   KEGG R10040

5. RXN-9674.c, EC 3.2.1.21
   beta-D-glucose + (2R)-2-hydroxy-2-methylbutanenitrile <-> lotaustralin + H2O  (intracellular)
   Genes: Mesil_0456 or Mesil_0692 or MetaCyc_GJ9Q_1325_MONOMER
   KEGG R10039

6. RXN-9588.c, EC 3.2.1.-, 3.2.1.21
   H2O + dhurrin <-> beta-D-glucose + (S)-4-hydroxymandelonitrile  (intracellular)
   Genes: Mesil_0456 or Mesil_0692
   KEGG R10035

7. amygdalin beta-glucosidase, EC 3.2.1.117, 3.2.1.21
   H2O + (R)-amygdalin <-> (R)-prunasin + D-glucopyranose  (intracellular)
   Genes: Mesil_0456 or Mesil_0692
   KEGG R02985

8. (R)-Prunasin beta-D-glucohydrolase, EC 3.2.1.118, 3.2.1.21
   H2O + (R)-prunasin <-> mandelonitrile + D-glucopyranose  (intracellular)
   Genes: Mesil_0456 or Mesil_0692
   KEGG R02558

9. Formamide amidohydrolase, EC 3.5.1.49
   formamide + H2O <-> NH4(+) + formate  (intracellular)
   Genes: MetaCyc_GJ9Q_2720_MONOMER
   KEGG R00524

10. L-Asparagine amidohydrolase, EC 3.5.1.1, 3.5.1.38, 3.5.5.4
   NH4(+) + L-aspartate(1-) <-> L-asparagine zwitterion + H2O  (intracellular)
   Genes: MetaCyc_GJ9Q_3068_MONOMER
   KEGG R00485

Subsystem: Cyanoamino acid metabolism